glycerol-3-phosphate to fumarate electron transfer in Enterococcus faecalis
Subsystem of KB1 (AGStecher/OMM12-Resource), a genome-scale metabolic model of Enterococcus faecalis. It holds 7 reactions and 1 gene.

1. glycerol-3-phosphate dehydrogenase (menaquinone 7), EC 1.1.5.3
   Glycerol-3-phosphate + Menaquinone 7 → Glycerone-phosphate + mql7  (cytosol)
   Genes: QQR12451_1

2. sn-glycerol 3-phosphate:ubiquinone-8 oxidoreductase, EC 1.1.5.3
   Glycerol-3-phosphate + Ubiquinone-8 → Glycerone-phosphate + Ubiquinol-8  (cytosol)
   Genes: QQR12451_1

3. glycerol-3-phosphate dehydrogenase (menaquinone-8), EC 1.1.5.3
   Glycerol-3-phosphate + Menaquinone 8 → Glycerone-phosphate + Menaquinol 8  (cytosol)
   Genes: QQR12451_1

4. anaerobic glycerol-3-phosphate dehydrogenase, EC 1.1.5.3
   Glycerol-3-phosphate + 2-Demethylmenaquinone 8 → Glycerone-phosphate + 2-Demethylmenaquinol 8  (cytosol)
   Genes: QQR12451_1

5. glycerol-3-phosphate dehydrogenase (methylmenaquinone 7), EC 1.1.5.3
   Glycerol-3-phosphate + methylmenaquinone 7 → Glycerone-phosphate + methymenaquinol 7  (cytosol)
   Genes: QQR12451_1

6. sn-glycerol 3-phosphate:ubiquinone oxidoreductase, EC 1.1.5.3
   Glycerol-3-phosphate + Q → Glycerone-phosphate + QH2  (cytosol)
   Genes: QQR12451_1

7. sn-glycerol 3-phosphate:quinone oxidoreductase, EC 1.1.5.3
   Glycerol-3-phosphate + Chinone → Glycerone-phosphate + Quinol  (cytosol)
   Genes: QQR12451_1